AGORA2 Escherichia coli KTE224: Taurine and hypotaurine metabolism
Organism: Escherichia coli KTE224
3 reactions and 7 genes.

1. 3-Sulfoalanine Carboxy-Lyase, EC 4.1.1.15, 4.1.1.29
   L-cysteate(1-) + H+ → CO2 + Taurine  (cytosol)
   Genes: WP_001295380.1 or WP_000978629.1

2. L-arginine:taurine amidinotransferase
   L-arginine + Taurine ⇌ Ornithine + Taurocyamine  (cytosol)
   Genes: A17M_RS23860 or A17M_RS07685 or A17M_RS22420 or A17M_RS16050

3. Hypotaurine:NAD+ Oxidoreductase
   H2O + Hypotaurine + NAD+ ⇌ H+ + NADH + Taurine  (cytosol)
   Genes: WP_000160795.1